One subsystem of Escherichia_41 (cgj-tang/MAMBO_MCMC_run), a genome-scale metabolic model of an organism or community that the file does not name: 209 reactions and 307 genes (part 2 of 2).
The model file names no subsystems; reactions are grouped by the subsystem or pathway that their identifiers have in BiGG, VMH, KEGG or MetaCyc, so a group may be only a fragment of its pathway.

- NH3 [extracellular_0] ⇌ NH3 [cytosol_0]. Ammonia transport via diffusion, encoded by kb|g.2945.peg.2549.
- H2O [cytosol_0] + ATP [cytosol_0] + L-Arabinose [extracellular_0] → ADP [cytosol_0] + Phosphate [cytosol_0] + H+ [cytosol_0] + L-Arabinose [cytosol_0]. L-Arabinose-ABC transport, encoded by (kb|g.2945.peg.4683) or (kb|g.2945.peg.2426) or (kb|g.2945.peg.2283) or (kb|g.2945.peg.3168).
- H+ [extracellular_0] + ocdca [extracellular_0] ⇌ H+ [cytosol_0] + ocdca [cytosol_0]. Octadecanoate transport via proton symport, encoded by kb|g.2945.peg.1500.
- H2O [cytosol_0] + ATP [cytosol_0] + L-Glutamine [extracellular_0] → ADP [cytosol_0] + Phosphate [cytosol_0] + L-Glutamine [cytosol_0] + H+ [cytosol_0]. L-Glutamine-ABC transport (EC 3.6.3.21, 7.4.2.1), encoded by (kb|g.2945.peg.225) and unknown genes.
- H2O [cytosol_0] + ATP [cytosol_0] + BET [extracellular_0] → ADP [cytosol_0] + Phosphate [cytosol_0] + H+ [cytosol_0] + BET [cytosol_0]. Betaine-ABC transport (EC 3.A.1.12.-), encoded by (kb|g.2945.peg.4657) or (kb|g.2945.peg.4944).
- H2O [cytosol_0] + ATP [cytosol_0] + L-Leucine [extracellular_0] → ADP [cytosol_0] + Phosphate [cytosol_0] + H+ [cytosol_0] + L-Leucine [cytosol_0]. L-Leucine-ABC transport (EC 3.6.3.22), encoded by (kb|g.2945.peg.2790) or (kb|g.2945.peg.2438) or (kb|g.2945.peg.2716) or (kb|g.2945.peg.2280) or (kb|g.2945.peg.2330).
- H+ [extracellular_0] + L-Leucine [extracellular_0] ⇌ H+ [cytosol_0] + L-Leucine [cytosol_0]. Branched chain amino acid:H+ symporter (Leucine), encoded by kb|g.2945.peg.2920.
- H+ [extracellular_0] + HYXN [extracellular_0] ⇌ H+ [cytosol_0] + HYXN [cytosol_0]. Hypoxanthine ion-coupled transport, encoded by kb|g.2945.peg.685.
- H+ [extracellular_0] + Galactose [extracellular_0] ⇌ H+ [cytosol_0] + Galactose [cytosol_0]. D-galactose transport in via proton symport, encoded by ((kb|g.2945.peg.4647) or (kb|g.2945.peg.4391)) or (kb|g.2945.peg.782).
- L-Serine [extracellular_0] + H+ [extracellular_0] ⇌ L-Serine [cytosol_0] + H+ [cytosol_0]. SERt2 (EC 2.A.42.-.-), encoded by (kb|g.2945.peg.281) or ((kb|g.2945.peg.4579) or (kb|g.2945.peg.1104) or (kb|g.2945.peg.4988) or (kb|g.2945.peg.1237)).
- H+ [extracellular_0] + Glycolate [extracellular_0] ⇌ H+ [cytosol_0] + Glycolate [cytosol_0]. Glycolate transport via proton symport, encoded by (kb|g.2945.peg.4196) or (kb|g.2945.peg.4087).
- H2O [cytosol_0] + ATP [cytosol_0] + K+ [extracellular_0] → ADP [cytosol_0] + Phosphate [cytosol_0] + H+ [cytosol_0] + K+ [cytosol_0]. Potassium ABC transporter (EC 3.6.3.10, 3.6.3.12, 7.2.2.d), encoded by (kb|g.2945.peg.1422) or (kb|g.2945.peg.1706) or (kb|g.2945.peg.1317).
- PAN [extracellular_0] + Na+ [extracellular_0] ⇌ PAN [cytosol_0] + Na+ [cytosol_0]. Pantothenate sodium symporter, encoded by kb|g.2945.peg.1569.
- H2O [cytosol_0] + ATP [cytosol_0] + Fe2+ [extracellular_0] → ADP [cytosol_0] + Phosphate [cytosol_0] + H+ [cytosol_0] + Fe2+ [cytosol_0]. iron (II) transport via ABC system, encoded by kb|g.2945.peg.3272.
- H+ [extracellular_0] + Phenylpropanoate [extracellular_0] ⇌ H+ [cytosol_0] + Phenylpropanoate [cytosol_0]. 3-phenylpropionate transport via proton symport, reversible, encoded by kb|g.2945.peg.1097.
- H+ [extracellular_0] + Deoxyguanosine [extracellular_0] ⇌ H+ [cytosol_0] + Deoxyguanosine [cytosol_0]. deoxyguanosine transport in via proton symport, encoded by (kb|g.2945.peg.1334) or (kb|g.2945.peg.4560).
- H2O [cytosol_0] + ATP [cytosol_0] + Isethionate [extracellular_0] → ADP [cytosol_0] + Phosphate [cytosol_0] + H+ [cytosol_0] + Isethionate [cytosol_0]. Isethionate transport via ABC system, encoded by (kb|g.2945.peg.3906) and (kb|g.2945.peg.3780) and (kb|g.2945.peg.3358).
- 2-Oxoglutarate [extracellular_0] + H+ [extracellular_0] ⇌ 2-Oxoglutarate [cytosol_0] + H+ [cytosol_0]. 2-oxoglutarate transport in via proton symport (EC 2.A.1.6.-), encoded by (kb|g.2945.peg.790) or (kb|g.2945.peg.1283).
- Cl- [extracellular_0] ⇌ Cl- [cytosol_0]. chlorideion transport out via diffusion, encoded by kb|g.2945.peg.1686.
- H2O [cytosol_0] + ATP [cytosol_0] + gly-glu-L [extracellular_0] → ADP [cytosol_0] + Phosphate [cytosol_0] + H+ [cytosol_0] + gly-glu-L [cytosol_0]. Dipeptide transport via ABC system (gly-glu), encoded by ((kb|g.2945.peg.1730) or (kb|g.2945.peg.4931) or (kb|g.2945.peg.1911)) or (kb|g.2945.peg.3369) or ((kb|g.2945.peg.3846) or (kb|g.2945.peg.2379)) or (kb|g.2945.peg.3514) or ((kb|g.2945.peg.3945) or (kb|g.2945.peg.3742)).
- Mn2+ [extracellular_0] + H+ [extracellular_0] → Mn2+ [cytosol_0] + H+ [cytosol_0]. manganese transport in via proton symport (EC 2.A.55.-.-), encoded by kb|g.2945.peg.1030.
- Formate [extracellular_0] + H+ [extracellular_0] ⇌ Formate [cytosol_0] + H+ [cytosol_0]. formate transport in via proton symport, encoded by (kb|g.2945.peg.1360) or (kb|g.2945.peg.1837).
- Formate [cytosol_0] + 3 H+ [cytosol_0] + Ubiquinone-8 [cytosol_0] → CO2 [cytosol_0] + 2 H+ [extracellular_0] + Ubiquinol-8 [cytosol_0]. formate dehydrogenase (quinone-8: 2 protons) (EC 1.2.2.1), encoded by ((kb|g.2945.peg.4417) or (kb|g.2945.peg.4285)) and ((kb|g.2945.peg.2226) or (kb|g.2945.peg.2230)) and unknown gene and (kb|g.2945.peg.3052) and ((kb|g.2945.peg.4032) or (kb|g.2945.peg.3271)) and (kb|g.2945.peg.3454) and (kb|g.2945.peg.4213).
- H+ [extracellular_0] + Glucuronate [extracellular_0] ⇌ H+ [cytosol_0] + Glucuronate [cytosol_0]. glucuronate transport in via proton symport (EC 2.A.1.14.-), encoded by kb|g.2945.peg.1966.
- H2O [cytosol_0] + ATP [cytosol_0] + Zn2+ [extracellular_0] → ADP [cytosol_0] + Phosphate [cytosol_0] + Zn2+ [cytosol_0] + H+ [cytosol_0]. Zinc-ABC transport (EC 3.A.1.15.-, 7.2.2.s), encoded by (kb|g.2945.peg.833) and (kb|g.2945.peg.192) and (kb|g.2945.peg.562).
- H+ [extracellular_0] + Uridine [extracellular_0] ⇌ H+ [cytosol_0] + Uridine [cytosol_0]. Uridine ion-coupled transport, encoded by (kb|g.2945.peg.1334) or (kb|g.2945.peg.4560).
- Uridine [extracellular_0] + Na+ [extracellular_0] ⇌ Uridine [cytosol_0] + Na+ [cytosol_0]. uridine transport in via sodium symport, encoded by kb|g.2945.peg.3354.
- H+ [extracellular_0] + Melibiose [extracellular_0] ⇌ H+ [cytosol_0] + Melibiose [cytosol_0]. melibiose transport in via symport, encoded by kb|g.2945.peg.2272.
- PPi [cytosol_0] + H+ [cytosol_0] → PPi [extracellular_0] + H+ [extracellular_0]. phosphate ABC transporter permease protein, encoded by (kb|g.2945.peg.4097) or (kb|g.2945.peg.2618).
- K+ [extracellular_0] ⇌ K+ [cytosol_0]. Potassium uptake (EC 1.A.1.-.-), encoded by (kb|g.2945.peg.556) or (kb|g.2945.peg.111) or (kb|g.2945.peg.2676).
- H2O [cytosol_0] + ATP [cytosol_0] + ethanesulfonate [extracellular_0] → ADP [cytosol_0] + Phosphate [cytosol_0] + H+ [cytosol_0] + ethanesulfonate [cytosol_0]. ethanesulfonate transport via ABC system, encoded by (kb|g.2945.peg.3906) and (kb|g.2945.peg.3780) and (kb|g.2945.peg.3358).
- H2O [cytosol_0] + ATP [cytosol_0] + Gly-Gln [extracellular_0] → ADP [cytosol_0] + Phosphate [cytosol_0] + H+ [cytosol_0] + Gly-Gln [cytosol_0]. Dipeptide transport via ABC system (gly-gln) (EC 3.6.3.23, 3.A.1.5.-), encoded by ((kb|g.2945.peg.1730) or (kb|g.2945.peg.4931) or (kb|g.2945.peg.1911)) or (kb|g.2945.peg.3369) or ((kb|g.2945.peg.3846) or (kb|g.2945.peg.2379)) or (kb|g.2945.peg.3514) or ((kb|g.2945.peg.3945) or (kb|g.2945.peg.3742)).
- H2O [cytosol_0] + ATP [cytosol_0] + gly-asn-L [extracellular_0] → ADP [cytosol_0] + Phosphate [cytosol_0] + H+ [cytosol_0] + gly-asn-L [cytosol_0]. Dipeptide transport via ABC system (gly-asn) (EC 3.A.1.5.-), encoded by ((kb|g.2945.peg.1730) or (kb|g.2945.peg.4931) or (kb|g.2945.peg.1911)) or (kb|g.2945.peg.3369) or ((kb|g.2945.peg.3846) or (kb|g.2945.peg.2379)) or (kb|g.2945.peg.3514) or ((kb|g.2945.peg.3945) or (kb|g.2945.peg.3742)).
- H+ [extracellular_0] + L-Threonine [extracellular_0] ⇌ H+ [cytosol_0] + L-Threonine [cytosol_0]. THRt2, encoded by kb|g.2945.peg.1985.
- H2O [cytosol_0] + ATP [cytosol_0] + Cd2+ [cytosol_0] → ADP [cytosol_0] + Phosphate [cytosol_0] + H+ [cytosol_0] + Cd2+ [extracellular_0]. cadmium transport out via ABC system (EC 3.6.3.3, 3.6.3.46, 3.A.3.-.-), encoded by kb|g.2945.peg.694.
- H2O [cytosol_0] + ATP [cytosol_0] + Amylotriose [extracellular_0] → ADP [cytosol_0] + Phosphate [cytosol_0] + H+ [cytosol_0] + Amylotriose [cytosol_0]. Maltotriose transport via ABC system (EC 3.6.3.18), encoded by ((kb|g.2945.peg.3964) or (kb|g.2945.peg.3902) or (kb|g.2945.peg.4551) or (kb|g.2945.peg.2710)) or ((kb|g.2945.peg.2504) and (kb|g.2945.peg.2583) and (kb|g.2945.peg.2204) and (kb|g.2945.peg.2903)).
- Ca2+ [cytosol_0] + H+ [extracellular_0] ⇌ Ca2+ [extracellular_0] + H+ [cytosol_0]. calcium transport in/out via proton antiporter (EC 2.A.19.-.-), encoded by kb|g.2945.peg.1116.
- H+ [extracellular_0] + Cytosine [extracellular_0] ⇌ H+ [cytosol_0] + Cytosine [cytosol_0]. cytosine transport in via proton symport, encoded by unknown gene and (kb|g.2945.peg.1261).
- H+ [extracellular_0] + 2-keto-3-deoxygluconate [extracellular_0] ⇌ H+ [cytosol_0] + 2-keto-3-deoxygluconate [cytosol_0]. 2-dehydro-3-deoxy-D-gluconate transport via proton symport, reversible, encoded by kb|g.2945.peg.3749.
- fe3 [extracellular_0] → fe3 [cytosol_0]. FE3t4, encoded by (kb|g.2945.peg.3570) and (kb|g.2945.peg.3963).
- H2O [cytosol_0] + ATP [cytosol_0] + L-Methionine S-oxide [extracellular_0] → ADP [cytosol_0] + Phosphate [cytosol_0] + H+ [cytosol_0] + L-Methionine S-oxide [cytosol_0]. L-methionine S-oxide transport via ABC system, encoded by ((kb|g.2945.peg.4100) or (kb|g.2945.peg.683)) and (kb|g.2945.peg.4065) and unknown gene.
- H2O [cytosol_0] + ATP [cytosol_0] + L-Cysteate [extracellular_0] → ADP [cytosol_0] + Phosphate [cytosol_0] + H+ [cytosol_0] + L-Cysteate [cytosol_0]. cysteate transport via ABC system, encoded by (kb|g.2945.peg.3906) and (kb|g.2945.peg.3780) and (kb|g.2945.peg.3358).
- H2O [cytosol_0] + ATP [cytosol_0] + Hg2+ [cytosol_0] → ADP [cytosol_0] + Phosphate [cytosol_0] + H+ [cytosol_0] + Hg2+ [extracellular_0]. Mercury (Hg+2) ABC transporter, encoded by kb|g.2945.peg.694.
- H2O [cytosol_0] + ATP [cytosol_0] + L-Arginine [extracellular_0] → ADP [cytosol_0] + Phosphate [cytosol_0] + L-Arginine [cytosol_0] + H+ [cytosol_0]. L-Arginine-ABC transport (EC 3.6.3.21, 3.A.1.3.-), encoded by (kb|g.2945.peg.1210) or (kb|g.2945.peg.1310) or (kb|g.2945.peg.1053) or (kb|g.2945.peg.1810).
- H2O [cytosol_0] + ATP [cytosol_0] + Ferrichrome [extracellular_0] → ADP [cytosol_0] + Phosphate [cytosol_0] + H+ [cytosol_0] + Ferrichrome [cytosol_0]. Ferrichrome ABC transport, encoded by (kb|g.2945.peg.287) and (kb|g.2945.peg.201) and unknown gene and (kb|g.2945.peg.200).
- H2O [cytosol_0] + ATP [cytosol_0] + butanesulfonate [extracellular_0] → ADP [cytosol_0] + Phosphate [cytosol_0] + H+ [cytosol_0] + butanesulfonate [cytosol_0]. butanesulfonate transport via ABC system, encoded by (kb|g.2945.peg.3906) and (kb|g.2945.peg.3780) and (kb|g.2945.peg.3358).
- H+ [extracellular_0] + D-Mucic acid [extracellular_0] ⇌ H+ [cytosol_0] + D-Mucic acid [cytosol_0]. galactarate transport in via proton symport (EC 2.A.3.1.-), encoded by (kb|g.2945.peg.4863) or (kb|g.2945.peg.1448).
- H+ [extracellular_0] + D-Galacturonate [extracellular_0] ⇌ H+ [cytosol_0] + D-Galacturonate [cytosol_0]. galacturonate transport in via proton symport (EC 2.A.1.14.-), encoded by kb|g.2945.peg.1966.
- H+ [extracellular_0] + L-Lactate [extracellular_0] ⇌ H+ [cytosol_0] + L-Lactate [cytosol_0]. L-lactate reversible transport via proton symport, encoded by (kb|g.2945.peg.626) or (kb|g.2945.peg.126).
- H+ [extracellular_0] + Palmitate [extracellular_0] ⇌ H+ [cytosol_0] + Palmitate [cytosol_0]. Hexadecanoate transport via proton symport, encoded by kb|g.2945.peg.1500.
- H2O [cytosol_0] + ATP [cytosol_0] + L-alanylglycine [extracellular_0] → ADP [cytosol_0] + Phosphate [cytosol_0] + H+ [cytosol_0] + L-alanylglycine [cytosol_0]. Dipeptide transport via ABC system (ala-gly) (EC 3.6.3.23, 3.A.1.5.-), encoded by ((kb|g.2945.peg.1730) or (kb|g.2945.peg.4931) or (kb|g.2945.peg.1911)) or (kb|g.2945.peg.3369) or ((kb|g.2945.peg.3846) or (kb|g.2945.peg.2379)) or (kb|g.2945.peg.3514) or ((kb|g.2945.peg.3945) or (kb|g.2945.peg.3742)).
- H2O [cytosol_0] + ATP [cytosol_0] + MOPS [extracellular_0] → ADP [cytosol_0] + Phosphate [cytosol_0] + H+ [cytosol_0] + MOPS [cytosol_0]. MOPS transport via ABC system, encoded by (kb|g.2945.peg.3906) and (kb|g.2945.peg.3780) and (kb|g.2945.peg.3358).
- H+ [extracellular_0] + Deoxyuridine [extracellular_0] ⇌ H+ [cytosol_0] + Deoxyuridine [cytosol_0]. deoxyuridine transport in via proton symport, encoded by (kb|g.2945.peg.1334) or (kb|g.2945.peg.4560).
- H2O [cytosol_0] + ATP [cytosol_0] + Galactose [extracellular_0] → ADP [cytosol_0] + Phosphate [cytosol_0] + H+ [cytosol_0] + Galactose [cytosol_0]. D-Galactose ABC transport, encoded by unknown gene and (kb|g.2945.peg.3531) and (kb|g.2945.peg.3145).
- H2O [cytosol_0] + ATP [cytosol_0] + Cbl [extracellular_0] → ADP [cytosol_0] + Phosphate [cytosol_0] + H+ [cytosol_0] + Cbl [cytosol_0]. Cob(1)alamin transport via ABC system (EC 3.6.3.33), encoded by (kb|g.2945.peg.3949) and (kb|g.2945.peg.2884) and (kb|g.2945.peg.2654) and (kb|g.2945.peg.465).
- L-Tryptophan [extracellular_0] + H+ [extracellular_0] ⇌ L-Tryptophan [cytosol_0] + H+ [cytosol_0]. L-tryptophan transport in via proton symport (EC 2.A.3.1.-), encoded by (kb|g.2945.peg.339) or (kb|g.2945.peg.1365) or (kb|g.2945.peg.4832).
- H+ [extracellular_0] + Cyanate [extracellular_0] ⇌ H+ [cytosol_0] + Cyanate [cytosol_0]. Cyanate transport via proton symport, encoded by kb|g.2945.peg.1964.
- H+ [extracellular_0] + Nitrate [extracellular_0] ⇌ H+ [cytosol_0] + Nitrate [cytosol_0]. nitrate transport in via proton symport, encoded by (kb|g.2945.peg.4001) or (kb|g.2945.peg.1886).
- 2 H+ [cytosol_0] + Nitrate [cytosol_0] + Menaquinol 8 [cytosol_0] ⇌ H2O [cytosol_0] + 2 H+ [extracellular_0] + Nitrite [cytosol_0] + Menaquinone 8 [cytosol_0]. Nitrate reductase (Menaquinol-8), encoded by (((kb|g.2945.peg.4719) or (kb|g.2945.peg.1267)) and ((kb|g.2945.peg.1223) or (kb|g.2945.peg.4914)) and ((kb|g.2945.peg.4856) or (kb|g.2945.peg.4716) or (kb|g.2945.peg.1134)) and ((kb|g.2945.peg.4851) or (kb|g.2945.peg.1312))) or (kb|g.2945.peg.3850) or (kb|g.2945.peg.3510).
- H+ [extracellular_0] + Nitrite [extracellular_0] ⇌ H+ [cytosol_0] + Nitrite [cytosol_0]. nitrite transport in via proton symport, encoded by (kb|g.2945.peg.4001) or (kb|g.2945.peg.1886).
- H+ [extracellular_0] + (CH3)3NO [extracellular_0] + Menaquinol 8 [cytosol_0] ⇌ H2O [extracellular_0] + (CH3)3N [extracellular_0] + Menaquinone 8 [cytosol_0]. Trimethylamine N-oxide reductase (menaquinol 8), encoded by ((kb|g.2945.peg.4431) or (kb|g.2945.peg.3718)) or (kb|g.2945.peg.3150) or (kb|g.2945.peg.4194).
- H+ [extracellular_0] + (CH3)3NO [extracellular_0] + 2-Demethylmenaquinol 8 [cytosol_0] ⇌ H2O [extracellular_0] + (CH3)3N [extracellular_0] + 2-Demethylmenaquinone 8 [cytosol_0]. Trimethylamine N-oxide reductase (demethylmenaquinol 8), encoded by ((kb|g.2945.peg.4431) or (kb|g.2945.peg.3718)) or (kb|g.2945.peg.3150) or (kb|g.2945.peg.4194).
- 2 H+ [cytosol_0] + H2 [cytosol_0] + 2-Demethylmenaquinone 8 [cytosol_0] → 2 H+ [extracellular_0] + 2-Demethylmenaquinol 8 [cytosol_0]. Hydrogenase (Demethylmenaquinone-8: 2 protons) (EC 1.18.99.1), encoded by ((kb|g.2945.peg.4486) or (kb|g.2945.peg.3106)) and ((kb|g.2945.peg.4041) or (kb|g.2945.peg.3186)).
- 2 H+ [cytosol_0] + H2 [cytosol_0] + Menaquinone 8 [cytosol_0] → 2 H+ [extracellular_0] + Menaquinol 8 [cytosol_0]. Hydrogenase (menaquinone8: 2 protons) (EC 1.18.99.1), encoded by ((kb|g.2945.peg.4486) or (kb|g.2945.peg.3106)) and ((kb|g.2945.peg.4041) or (kb|g.2945.peg.3186)).
- 0.5 O2 [cytosol_0] + 2 H+ [cytosol_0] + Menaquinol 8 [cytosol_0] → H2O [cytosol_0] + 2 H+ [extracellular_0] + Menaquinone 8 [cytosol_0]. cytochrome oxidase bd (menaquinol-8: 2 protons), encoded by ((kb|g.2945.peg.977) or (kb|g.2945.peg.3958) or (kb|g.2945.peg.785) or (kb|g.2945.peg.3416)) or (kb|g.2945.peg.2684) or (kb|g.2945.peg.2387) or ((kb|g.2945.peg.3193) or (kb|g.2945.peg.243)) or (kb|g.2945.peg.2527) or (kb|g.2945.peg.2424) or (kb|g.2945.peg.124).
- 2 H+ [cytosol_0] + Nitrate [cytosol_0] + Ubiquinol-8 [cytosol_0] → H2O [cytosol_0] + 2 H+ [extracellular_0] + Nitrite [cytosol_0] + Ubiquinone-8 [cytosol_0]. Nitrate reductase (Ubiquinol-8) (EC 1.7.99.4), encoded by (((kb|g.2945.peg.4719) or (kb|g.2945.peg.1267)) and ((kb|g.2945.peg.1223) or (kb|g.2945.peg.4914)) and ((kb|g.2945.peg.4856) or (kb|g.2945.peg.4716) or (kb|g.2945.peg.1134)) and ((kb|g.2945.peg.4851) or (kb|g.2945.peg.1312))) or (kb|g.2945.peg.3850) or ((kb|g.2945.peg.3290) and (kb|g.2945.peg.3237) and (kb|g.2945.peg.3633) and (kb|g.2945.peg.3069)).
- H+ [cytosol_0] + Na+ [extracellular_0] ⇌ H+ [extracellular_0] + Na+ [cytosol_0]. Proton sodium antiport, encoded by kb|g.2945.peg.588.
- H2O [cytosol_0] + ATP [cytosol_0] + Gly-Met [extracellular_0] → ADP [cytosol_0] + Phosphate [cytosol_0] + H+ [cytosol_0] + Gly-Met [cytosol_0]. Dipeptide transport via ABC system (gly-met) (EC 3.6.3.23, 3.A.1.5.-), encoded by ((kb|g.2945.peg.1730) or (kb|g.2945.peg.4931) or (kb|g.2945.peg.1911)) or (kb|g.2945.peg.3369) or ((kb|g.2945.peg.3846) or (kb|g.2945.peg.2379)) or (kb|g.2945.peg.3514) or ((kb|g.2945.peg.3945) or (kb|g.2945.peg.3742)).
- H+ [extracellular_0] + Uracil [extracellular_0] ⇌ H+ [cytosol_0] + Uracil [cytosol_0]. Uracil ion-coupled transport (EC 2.A.40.-.-), encoded by (kb|g.2945.peg.3978) or (kb|g.2945.peg.1367).
- H+ [extracellular_0] + LACT [extracellular_0] ⇌ H+ [cytosol_0] + LACT [cytosol_0]. Lactose transport via proton symport, encoded by (kb|g.2945.peg.1635) or (kb|g.2945.peg.3529) or (kb|g.2945.peg.3854).
- H2O [cytosol_0] + ATP [cytosol_0] + Xylose [extracellular_0] → ADP [cytosol_0] + Phosphate [cytosol_0] + H+ [cytosol_0] + Xylose [cytosol_0]. D-Xylose-ABC transport, encoded by (kb|g.2945.peg.1103) and (kb|g.2945.peg.1136) and (kb|g.2945.peg.1083).
- H2O [cytosol_0] + ATP [cytosol_0] + Pb [cytosol_0] → ADP [cytosol_0] + Phosphate [cytosol_0] + H+ [cytosol_0] + Pb [extracellular_0]. Lead (Pb+2) ABC transporter, encoded by kb|g.2945.peg.694.
- H+ [extracellular_0] + Adenosine [extracellular_0] ⇌ H+ [cytosol_0] + Adenosine [cytosol_0]. ADNt2r, encoded by (kb|g.2945.peg.1334) or (kb|g.2945.peg.4560).
- Co2+ [cytosol_0] ⇌ Co2+ [extracellular_0]. cobalt transport in/out via permease (no H+), encoded by (kb|g.2945.peg.2941) or (kb|g.2945.peg.2539).
- H+ [extracellular_0] + D-Alanine [extracellular_0] ⇌ H+ [cytosol_0] + D-Alanine [cytosol_0]. D-alanine transport in via proton symport (EC 2.A.3.1.-), encoded by ((kb|g.2945.peg.281) and unknown gene) or (kb|g.2945.peg.281).
- H2O [cytosol_0] + ATP [cytosol_0] + Maltose [extracellular_0] → ADP [cytosol_0] + Phosphate [cytosol_0] + H+ [cytosol_0] + Maltose [cytosol_0]. Maltose-ABC transport (EC 3.6.3.18, 3.6.3.19, 3.A.1.1.-), encoded by (kb|g.2945.peg.2204) or ((kb|g.2945.peg.2504) and (kb|g.2945.peg.2583) and (kb|g.2945.peg.2903)) or (kb|g.2945.peg.3168) or ((kb|g.2945.peg.3964) or (kb|g.2945.peg.3902) or (kb|g.2945.peg.4551) or (kb|g.2945.peg.2710)).
- H2O [cytosol_0] + ATP [cytosol_0] + Gly-Phe [extracellular_0] → ADP [cytosol_0] + Phosphate [cytosol_0] + Gly-Phe [cytosol_0]. Gly-Phe ABC transporters (EC 3.A.1.5.-), encoded by ((kb|g.2945.peg.1730) or (kb|g.2945.peg.4931) or (kb|g.2945.peg.1911)) or (kb|g.2945.peg.3369) or ((kb|g.2945.peg.3846) or (kb|g.2945.peg.2379)) or (kb|g.2945.peg.3514) or ((kb|g.2945.peg.3945) or (kb|g.2945.peg.3742)).
- H2O [cytosol_0] + ATP [cytosol_0] + Thiamin [extracellular_0] → ADP [cytosol_0] + Phosphate [cytosol_0] + H+ [cytosol_0] + Thiamin [cytosol_0]. Thiamin-ABC transport (EC 7.6.2.p), encoded by (kb|g.2945.peg.168) and (kb|g.2945.peg.838) and (kb|g.2945.peg.175).
- Urea [extracellular_0] ⇌ Urea [cytosol_0]. Urea transport via facilitate diffusion, encoded by unknown gene.
- H2O [cytosol_0] + ATP [cytosol_0] + Putrescine [extracellular_0] → ADP [cytosol_0] + Phosphate [cytosol_0] + H+ [cytosol_0] + Putrescine [cytosol_0]. Putrescine-ABC transport (EC 3.6.3.31), encoded by (kb|g.2945.peg.1956) and ((kb|g.2945.peg.438) or (kb|g.2945.peg.131)) and (kb|g.2945.peg.1669) and ((kb|g.2945.peg.313) or (kb|g.2945.peg.178)) and ((kb|g.2945.peg.70) or (kb|g.2945.peg.440)) and ((kb|g.2945.peg.43) or (kb|g.2945.peg.972)) and (kb|g.2945.peg.1544).
- H2O [cytosol_0] + ATP [cytosol_0] + Vitamin B12r [extracellular_0] → ADP [cytosol_0] + Phosphate [cytosol_0] + H+ [cytosol_0] + Vitamin B12r [cytosol_0]. Cobalamin uptake in via ABC transport (EC 3.6.3.33), encoded by (kb|g.2945.peg.2884) and (kb|g.2945.peg.2654) and (kb|g.2945.peg.465).
- H2O [cytosol_0] + ATP [cytosol_0] + ala-L-Thr-L [extracellular_0] → ADP [cytosol_0] + Phosphate [cytosol_0] + H+ [cytosol_0] + ala-L-Thr-L [cytosol_0]. Dipeptide transport via ABC system (ala-thr) (EC 3.A.1.5.-), encoded by ((kb|g.2945.peg.1730) or (kb|g.2945.peg.4931) or (kb|g.2945.peg.1911)) or (kb|g.2945.peg.3369) or ((kb|g.2945.peg.3846) or (kb|g.2945.peg.2379)) or (kb|g.2945.peg.3514) or ((kb|g.2945.peg.3945) or (kb|g.2945.peg.3742)).
- H+ [extracellular_0] + Myristic acid [extracellular_0] ⇌ H+ [cytosol_0] + Myristic acid [cytosol_0]. Tetradecanoate transport via proton symport, encoded by kb|g.2945.peg.1500.
- H2O [cytosol_0] + ATP [cytosol_0] + D-Methionine [extracellular_0] → ADP [cytosol_0] + Phosphate [cytosol_0] + H+ [cytosol_0] + D-Methionine [cytosol_0]. D-Methionine-ABC transport (EC 7.4.2.j), encoded by ((kb|g.2945.peg.4100) or (kb|g.2945.peg.683)) and (kb|g.2945.peg.4065) and unknown gene.
- H2O [cytosol_0] + ATP [cytosol_0] + gly-pro-L [extracellular_0] → ADP [cytosol_0] + Phosphate [cytosol_0] + H+ [cytosol_0] + gly-pro-L [cytosol_0]. Dipeptide transport via ABC system (gly-pro-L) (EC 3.A.1.5.-), encoded by ((kb|g.2945.peg.1730) or (kb|g.2945.peg.4931) or (kb|g.2945.peg.1911)) or (kb|g.2945.peg.3369) or ((kb|g.2945.peg.3846) or (kb|g.2945.peg.2379)) or (kb|g.2945.peg.3514) or ((kb|g.2945.peg.3945) or (kb|g.2945.peg.3742)).
- H+ [extracellular_0] + Allantoin [extracellular_0] ⇌ H+ [cytosol_0] + Allantoin [cytosol_0]. allantoin transport in via proton symport, encoded by kb|g.2945.peg.3977.
- H2O [cytosol_0] + ATP [cytosol_0] + L-Glutamate [extracellular_0] → ADP [cytosol_0] + Phosphate [cytosol_0] + L-Glutamate [cytosol_0] + H+ [cytosol_0]. L-Glutamate-ABC transport (EC 3.6.3.21), encoded by (kb|g.2945.peg.1644) and ((kb|g.2945.peg.1202) or (kb|g.2945.peg.1915)) and ((kb|g.2945.peg.1343) or (kb|g.2945.peg.1281)) and ((kb|g.2945.peg.1485) or (kb|g.2945.peg.1908)).
- 2 H+ [cytosol_0] + H2 [cytosol_0] + Ubiquinone-8 [cytosol_0] → 2 H+ [extracellular_0] + Ubiquinol-8 [cytosol_0]. hydrogenase (ubiquinone-8: 2 protons) (EC 1.18.99.1), encoded by (((kb|g.2945.peg.4486) or (kb|g.2945.peg.3106)) and ((kb|g.2945.peg.4041) or (kb|g.2945.peg.3186))) or (((kb|g.2945.peg.977) or (kb|g.2945.peg.3958) or (kb|g.2945.peg.785) or (kb|g.2945.peg.3416)) and (kb|g.2945.peg.3268) and (kb|g.2945.peg.4298) and (kb|g.2945.peg.4666) and (kb|g.2945.peg.4666) and (kb|g.2945.peg.4645) and (kb|g.2945.peg.4849) and (kb|g.2945.peg.4666) and (kb|g.2945.peg.4911) and ((kb|g.2945.peg.1374) or (kb|g.2945.peg.4208) or (kb|g.2945.peg.1677))).
- H+ [extracellular_0] + L-Tyrosine [extracellular_0] ⇌ H+ [cytosol_0] + L-Tyrosine [cytosol_0]. TYRt6 (EC 2.A.3.1.-), encoded by (kb|g.2945.peg.339) or (kb|g.2945.peg.2899).
- H+ [extracellular_0] + Deoxycytidine [extracellular_0] ⇌ H+ [cytosol_0] + Deoxycytidine [cytosol_0]. Deoxycytidine ion-coupled transport, encoded by (kb|g.2945.peg.1334) or (kb|g.2945.peg.4560).
- H2O [cytosol_0] + ATP [cytosol_0] + fe3 [extracellular_0] → ADP [cytosol_0] + Phosphate [cytosol_0] + H+ [cytosol_0] + fe3 [cytosol_0]. Fe3+-ABC transport (EC 3.6.3.30, 7.2.2.e), encoded by unknown gene.
- H2O [cytosol_0] → H2O [extracellular_0]. H2Ot5, encoded by unknown gene.
- CO2 [extracellular_0] ⇌ CO2 [cytosol_0]. CO2 transport via diffusion, encoded by unknown gene.
- O2 [extracellular_0] ⇌ O2 [cytosol_0]. O2 transport via diffusion, encoded by unknown gene.
- Menaquinone 7 [extracellular_0] → Menaquinone 7 [cytosol_0]. Menaquinone transport, encoded by unknown gene.
- H+ [extracellular_0] + Riboflavin [extracellular_0] → H+ [cytosol_0] + Riboflavin [cytosol_0]. riboflavin transport in/out via proton symport, encoded by unknown gene.
- Mg [cytosol_0] ⇌ Mg [extracellular_0]. magnesium transport in/out via permease (no H+) (EC 1.A.35.-.-), encoded by (kb|g.2945.peg.2941) or (kb|g.2945.peg.2539).
- H2O [cytosol_0] + ATP [cytosol_0] + Mg [extracellular_0] → ADP [cytosol_0] + Phosphate [cytosol_0] + H+ [cytosol_0] + Mg [cytosol_0]. magnesium transport via ABC system (EC 3.6.3.2, 7.2.2.m), encoded by unknown gene.
- L-Lysine [extracellular_0] + H+ [extracellular_0] + Cadaverine [cytosol_0] ⇌ L-Lysine [cytosol_0] + H+ [cytosol_0] + Cadaverine [extracellular_0]. Lysine/Cadaverine antiporter, encoded by kb|g.2945.peg.2785.
- L-Lysine [cytosol_0] + H+ [extracellular_0] ⇌ L-Lysine [extracellular_0] + H+ [cytosol_0]. LYSt3r, encoded by kb|g.2945.peg.1539.
- L-Lysine [extracellular_0] + H+ [extracellular_0] ⇌ L-Lysine [cytosol_0] + H+ [cytosol_0]. L-lysine reversible transport via proton symport, encoded by kb|g.2945.peg.3832.
- H2O [cytosol_0] + ATP [cytosol_0] + L-Lysine [extracellular_0] → ADP [cytosol_0] + Phosphate [cytosol_0] + L-Lysine [cytosol_0] + H+ [cytosol_0]. L-Lysine-ABC transport (EC 3.6.3.21), encoded by kb|g.2945.peg.2099.
- H2O [cytosol_0] + ATP [cytosol_0] + D-Ribose [extracellular_0] → ADP [cytosol_0] + Phosphate [cytosol_0] + H+ [cytosol_0] + D-Ribose [cytosol_0]. D-Ribose ABC transport (EC 3.6.3.17), encoded by (kb|g.2945.peg.4675) and unknown gene and ((kb|g.2945.peg.1280) or (kb|g.2945.peg.4541)) and (kb|g.2945.peg.4082).
- H2O [cytosol_0] + ATP [cytosol_0] + D-Ribose [cytosol_0] → ADP [cytosol_0] + Phosphate [cytosol_0] + H+ [cytosol_0] + D-Ribose [extracellular_0]. D-ribose transport out via ABC system (EC 3.A.1.2.-), encoded by (kb|g.2945.peg.4675) and unknown gene and ((kb|g.2945.peg.1280) or (kb|g.2945.peg.4541)) and (kb|g.2945.peg.4082).
- Succinate [extracellular_0] + H+ [extracellular_0] ⇌ Succinate [cytosol_0] + H+ [cytosol_0]. succinate transporter in/out via proton symport (EC 2.A.56.-.-), encoded by (kb|g.2945.peg.2646) or (kb|g.2945.peg.3001) or (kb|g.2945.peg.28).
- Succinate [extracellular_0] + 3 H+ [extracellular_0] ⇌ Succinate [cytosol_0] + 3 H+ [cytosol_0]. Succintate transport via proton symport (3 H), encoded by (kb|g.2945.peg.274) and (kb|g.2945.peg.2568).
- Succinate [cytosol_0] + Citrate [extracellular_0] ⇌ Succinate [extracellular_0] + Citrate [cytosol_0]. Citrate transport via succinate antiport, encoded by (kb|g.2945.peg.3031) or (kb|g.2945.peg.2958).
- H2O [cytosol_0] + ATP [cytosol_0] + Cu2+ [extracellular_0] → ADP [cytosol_0] + Phosphate [cytosol_0] + Cu2+ [cytosol_0] + H+ [cytosol_0]. Copper transport via ABC system, encoded by kb|g.2945.peg.694.
- H2O [cytosol_0] + ATP [cytosol_0] + Cu2+ [cytosol_0] → ADP [cytosol_0] + Phosphate [cytosol_0] + Cu2+ [extracellular_0] + H+ [cytosol_0]. Copper export via ATPase (EC 3.6.3.-, 3.6.3.4, 3.A.3.-.-), encoded by kb|g.2945.peg.694.

Subsystem: Transport